Path2Models BMID000000142144: Porphyrin and chlorophyll metabolism
Organism: Mycoplasma haemofelis (strain Ohio2)
1 reaction and 1 gene.
The model assigns no subsystems; reactions are grouped by the KEGG pathway of their KEGG reaction, so a group may be only a fragment of its pathway. Arrows are two-way because the pipeline did not curate directions.

reaction | equation | compartment | EC | gene rule | PMID
MNXR48752_i: L-glutamate:tRNA(Glu) ligase (AMP-forming) | ATP + L-glutamate + tRNA(Glu) ⇌ diphosphate(3-) + AMP + L-glutamyl-tRNA(Glu) | intracellular | 6.1.1.17, 6.1.1.24 | MHF_0103 | -